One subsystem of iJN1411final (janisshin/fitPerturbData), a genome-scale metabolic model of Pseudomonas putida KT2440: 14 reactions and 14 genes.

reaction | equation | compartment | EC | gene rule | PMID
4 amino 4 deoxychorismate synthase | chorismate + L Glutamine => 4 amino 4 deoxychorismate + L Glutamate | cytosol | 2.6.1.85 | PP_2329 | -
4 aminobenzoate synthase | 4 amino 4 deoxychorismate => 4 Aminobenzoate + H + Pyruvate | cytosol | 4.1.3.38 | PP_1917 | -
dihydropteroate synthase | 2 Amino 4 hydroxy 6 hydroxymethyl 7 8 dihydropteridine + 4 Aminobenzoate => Dihydropteroate + H2O | cytosol | 2.5.1.15 | PP_4717 | -
dihydrofolate synthase | ATP + Dihydropteroate + L Glutamate => ADP + 7 8 Dihydrofolate + H + Phosphate | cytosol | 6.3.2.12 | PP_1997 | -
dihydrofolate reductase | 7 8 Dihydrofolate + H + Nicotinamide adenine dinucleotide phosphate reduced <=> Nicotinamide adenine dinucleotide phosphate + 5 6 7 8 Tetrahydrofolate | cytosol | 1.5.1.3 | PP_5132 | -
dihydropteroate synthase | 2 Amino 4 hydroxy 6 hydroxymethyl 7 8 dihydropteridine diphosphate + 4 Aminobenzoate => Dihydropteroate + Diphosphate | cytosol | 2.5.1.15 | PP_4717 | -
GTP cyclohydrolase I | GTP + H2O => 2 Amino 4 hydroxy 6 erythro 1 2 3 trihydroxypropyl dihydropteridine triphosphate + Formate + H | cytosol | 3.5.4.16 | PP_2512 or PP_1823 or PP_3324 | -
Dihydroneopterin triphosphate pyrophosphatase | 2 Amino 4 hydroxy 6 erythro 1 2 3 trihydroxypropyl dihydropteridine triphosphate + H2O => Dihydroneopterin monophosphate + H + Diphosphate | cytosol | 3.6.1.67 | - | -
Dihydroneopterin monophosphate dephosphorylase | Dihydroneopterin monophosphate + H2O => Dihydroneopterin + Phosphate | cytosol | 3.6.1, 3.6.1.- | - | -
dihydroneopterin aldolase | Dihydroneopterin => 2 Amino 4 hydroxy 6 hydroxymethyl 7 8 dihydropteridine + Glycolaldehyde | cytosol | 4.1.2.25 | PP_0392 | -
2 amino 4 hydroxy 6 hydroxymethyldihydropteridine diphosphokinase | 2 Amino 4 hydroxy 6 hydroxymethyl 7 8 dihydropteridine + ATP => 2 Amino 4 hydroxy 6 hydroxymethyl 7 8 dihydropteridine diphosphate + AMP + H | cytosol | 2.7.6.3 | PP_4698 or PP_0393 | -
Glycolaldehyde dehydrogenase | Glycolaldehyde + H2O + Nicotinamide adenine dinucleotide => Glycolate + 2 H + Nicotinamide adenine dinucleotide reduced | cytosol | 1.2.1.21 | PP_2680 or PP_0545 | -
Dihydroneopterin epimerase | Dihydroneopterin <=> Dihydromonapterin | cytosol | - | PP_0392 | -
Dihydromonapterin reductase | Dihydromonapterin + H + Nicotinamide adenine dinucleotide phosphate reduced => Nicotinamide adenine dinucleotide phosphate + Tetrahydromonapterin | cytosol | - | PP_4632 | -

Subsystem: Cofactor and Prosthetic Group Biosynthesis  Folate Biosynthesis